C_beijerinckii_791 (DriesClose/Validation-PaRMMoSaHN): sedoheptulose bisphosphate bypass
Organism: an organism or community that the file does not name
4 reactions and 3 genes.

- D-fructose-1,6-bisphosphate <-> Glycerone-phosphate + Glyceraldehyde3-phosphate in the cytosol. D-fructose-1,6-bisphosphate D-glyceraldehyde-3-phosphate-lyase (glycerone-phosphate-forming) (EC 4.1.2.13, 4.1.2.7), encoded by HFBJIN_09820 or HFBJIN_15810 or HFBJIN_23135.
- Sedoheptulose 1,7-bisphosphate <-> Glycerone-phosphate + D-Erythrose4-phosphate in the cytosol. Sedoheptulose 1,7-bisphosphate D-glyceraldehyde-3-phosphate-lyase (EC 4.1.2.13, 4.1.2.7), encoded by HFBJIN_09820 or HFBJIN_15810 or HFBJIN_23135.
- D-fructose-1-phosphate <-> Glycerone-phosphate + D-Glyceraldehyde in the cytosol. D-Fructose 1-phosphate D-glyceraldehyde-3-phosphate-lyase (EC 4.1.2.13, 4.1.2.7), encoded by HFBJIN_09820 or HFBJIN_15810 or HFBJIN_23135.
- 1,6-di-O-phosphonato-beta-D-fructofuranose <-> Glycerone-phosphate + Glyceraldehyde3-phosphate in the cytosol. beta-D-fructose-1,6-bisphosphate D-glyceraldehyde-3-phosphate-lyase (glycerone-phosphate-forming) (EC 4.1.2.13, 4.1.2.7), encoded by HFBJIN_09820 or HFBJIN_15810 or HFBJIN_23135.